AGORA2 Lactobacillus reuteri I5007: Beta-alanine metabolism
Organism: Lactobacillus reuteri I5007
4 reactions and 7 genes.
Reactions are grouped by the subsystem they have in other AGORA2 strains.

- 4-Aminobutanal + Water + Nicotinamide adenine dinucleotide → 4-Aminobutanoate + 2 proton + Nicotinamide adenine dinucleotide - reduced in the cytoplasm. Aminobutyraldehyde Dehydrogenase (EC 1.2.1.-, 1.2.1.19, 1.2.1.3), encoded by WP_003674391.1 or LRI_RS06360.
- beta-Alanyl-CoA ⇌ proton + Ammonium + acryloyl-CoA(4-) in the cytoplasm. beta-Alanyl-CoA cmmonia-lyase, encoded by LRI_RS05825 or WP_003674285.1.
- Anserine + Water ⇌ 3-Methylhistidine + beta-alanine in the cytoplasm. beta-Alanyl-N(pai)-methyl-L-histidine hydrolase, encoded by LRI_RS06880 or WP_016496987.1.
- beta-Alanopine + Water + Nicotinamide adenine dinucleotide ⇌ beta-alanine + proton + Nicotinamide adenine dinucleotide - reduced + Pyruvate in the cytoplasm. N-(D-1-carboxyethyl)-beta-alanine:NAD+ oxidoreductase(beta-alanine-forming), encoded by LRI_RS05640.

Genes: WP_003674391.1, LRI_RS06360, LRI_RS05825, WP_003674285.1, LRI_RS06880, WP_016496987.1, LRI_RS05640